AGORA2 Yersinia pseudotuberculosis B 7195: Others
Organism: Yersinia pseudotuberculosis B 7195
3 reactions and 4 genes.

1. NADPH protein-disulfide oxidoreductase
   Nicotinamide adenine dinucleotide phosphate + Protein dithiol <=> proton + Nicotinamide adenine dinucleotide phosphate - reduced + Protein disulfide  (cytosol)
   Genes: QZ51_RS13430

2. triphosphoribosyl-dephospho-CoA synthase
   ATP + Dephospho-CoA + proton <=> Adenine + 2-(5-triphosphoribosyl)-3-dephospho-CoA  (cytosol)
   Genes: QZ51_RS11545 or upp [WP_002209776.1]

3. Peptide-methionine thioredoxin-disulfide S-oxidoreductase
   Water + Peptide-L-methionine + Oxidized thioredoxin <=> Peptide-L-methionine (R)-S-oxide + Reduced thioredoxin  (cytosol)
   Genes: QZ51_RS16525

Genes: QZ51_RS13430, QZ51_RS11545, upp, QZ51_RS16525